Ubiquinone and other terpenoid-quinone biosynthesis in Escherichia coli O104 H4 str Ec12 0465
Subsystem of AGORA2 Escherichia coli O104 H4 str Ec12 0465, a genome-scale metabolic model of Escherichia coli O104 H4 str Ec12 0465, version 2.01. It holds 29 reactions and 18 genes.

1. oxidoreductase (2OMMBOX), EC 1.14.13.-
   2-Octaprenyl-3-methyl-6-methoxy-1,4-benzoquinone + NADPH + O2 => H2O + NADP+ + 2-Octaprenyl-3-methyl-5-hydroxy-6-methoxy-1,4-benzoquinone  (cytosol)
   Genes: 1240778.3.1007_16.peg

2. 3-demethylubiquinone-9 3-o-methyltransferase (DMQMT2), EC 2.1.1.64
   S-Adenosyl-L-methionine + 2-Octaprenyl-3-methyl-5-hydroxy-6-methoxy-1,4-benzoquinone <=> S-Adenosyl-L-homocysteine + Ubiquinone-8  (cytosol)
   Genes: 1240778.3.3049_11.peg or 1240778.3.3049_11.peg

3. S-adenosylmethione,2-demthylmenaquinone methyltransferase (menaquinone 7) (AMMQT72)
   S-Adenosyl-L-homocysteine + Menaquinol 7 + NADP+ => 2-Demethylmenaquinone 7 + S-Adenosyl-L-methionine + NADPH  (cytosol)

4. 1,4-dihydroxy-2-naphthoate polyprenyltransferase (DHNAOT7), EC 2.5.1.74
   2-Demethylmenaquinone 7 + CO2 + NADH + Diphosphate => 1,4-Dihydroxy-2-naphthoate + all-trans-Heptaprenyl diphosphate + NAD+  (cytosol)

5. 1,4-dihydroxy-2-naphthoate octaprenyltransferase (EC 2.5.1.74) (DHNAOPT)
   1,4-Dihydroxy-2-naphthoate + Phytyl diphosphate <=> CO2 + Demethylphylloquinone + H+ + Diphosphate  (cytosol)
   Genes: WP_001307494.1

6. 1,4-dihydroxy-2-naphthoate octaprenyltransferase (DHNAOT)
   1,4-Dihydroxy-2-naphthoate + all-trans-Octaprenyl diphosphate => 2-Demethylmenaquinone 8 + CO2 + H+ + Diphosphate  (cytosol)
   Genes: 1240778.3.4972.peg

7. S-adenosylmethione:2-demthylmenaquinone methyltransferase (menaquinone 8) (AMMQT8r)
   2-Demethylmenaquinone 8 + S-Adenosyl-L-methionine <=> S-Adenosyl-L-homocysteine + H+ + Menaquinone 8  (cytosol)
   Genes: 1240778.3.4872.peg

8. 1,4-dihydroxy-2-naphthoate octaprenyltransferase (DHNAOT4), EC 2.5.1.74
   1,4-Dihydroxy-2-naphthoate + H+ + all-trans-Octaprenyl diphosphate => 2-Demethylmenaquinol 8 + CO2 + Diphosphate  (cytosol)
   Genes: WP_001307494.1

9. S-adenosylmethione:2-demthylmenaquinole methyltransferase (menaquinone 8) (AMMQLT8), EC 2.1.1.163
   2-Demethylmenaquinol 8 + S-Adenosyl-L-methionine => S-Adenosyl-L-homocysteine + H+ + Menaquinol 8  (cytosol)

10. 3-Dimethylubiquinonol 3-methyltransferase (DMQMT), EC 2.1.1.64
   2-Octaprenyl-3-methyl-5-hydroxy-6-methoxy-1,4-benzoquinol + S-Adenosyl-L-methionine => S-Adenosyl-L-homocysteine + H+ + Ubiquinol-8  (cytosol)

11. 2-octaprenyl-6-hydroxyphenol methylase (OHPHM), EC 2.1.1.222, 2.1.1.64
   2-Octaprenyl-6-hydroxyphenol + S-Adenosyl-L-methionine => 2-Octaprenyl-6-methoxyphenol + S-Adenosyl-L-homocysteine + H+  (cytosol)
   Genes: 1240778.3.3049_11.peg or 1240778.3.3049_11.peg

12. 2-octaprenyl-6-methoxyphenol hydroxylase (2OMPHH), EC 1.14.13.-
   2-Octaprenyl-6-methoxyphenol + O2 => 2-Octaprenyl-6-methoxy-1,4-benzoquinone + H2O  (cytosol)
   Genes: 1240778.3.3720.peg

13. 2-octaprenyl-6-methoxyphenol hydroxylase (anaerobic) (OMPHHX3), EC 1.14.13.-
   2-Octaprenyl-6-methoxyphenol + 2 ATP + 3 H2O + NAD+ => 2-Octaprenyl-6-methoxy-1,4-benzoquinol + 2 ADP + 3 H+ + NADH + 2 phosphate  (cytosol)

14. 2-Octaprenyl-6-methoxy-benzoquinol methylase (OMBZLM), EC 2.1.1.201
   2-Octaprenyl-6-methoxy-1,4-benzoquinol + S-Adenosyl-L-methionine => 2-Octaprenyl-3-methyl-6-methoxy- 1,4-benzoquinol + S-Adenosyl-L-homocysteine + H+  (cytosol)

15. 2-Octaprenyl-3-methyl-6-methoxy-1,4-benzoquinol hydroxylase (anaerobic) (OMMBLHX3), EC 1.14.13.-
   2-Octaprenyl-3-methyl-6-methoxy- 1,4-benzoquinol + 2 ATP + 3 H2O + NAD+ => 2-Octaprenyl-3-methyl-5-hydroxy-6-methoxy-1,4-benzoquinol + 2 ADP + 3 H+ + NADH + 2 phosphate  (cytosol)

16. Chorismate pyruvate lyase (CHRPL), EC 4.1.3.40
   chorismate => 4-hydroxybenzoate + Pyruvate  (cytosol)
   Genes: 1240778.3.5087_1.peg

17. Hydroxybenzoate octaprenyltransferase (HBZOPT), EC 2.5.1.39
   4-hydroxybenzoate + all-trans-Octaprenyl diphosphate => 3-Octaprenyl-4-hydroxybenzoate + Diphosphate  (cytosol)
   Genes: 1240778.3.5088_4.peg

18. Octaprenyl-hydroxybenzoate decarboxylase (OPHBDC), EC 4.1.1.-
   3-Octaprenyl-4-hydroxybenzoate + H+ => 2-Octaprenylphenol + CO2  (cytosol)
   Genes: 1240778.3.4880_6.peg

19. R04987 (NOPHMO), EC 1.14.13.-
   2-Octaprenylphenol + H+ + NADPH + O2 => 2-Octaprenyl-6-hydroxyphenol + H2O + NADP+  (cytosol)
   Genes: 1240778.3.3719.peg

20. 2-Octaprenylphenol hydroxylase (anaerobic) (OPHHX3)
   2-Octaprenylphenol + 2 ATP + 3 H2O + NAD+ => 2-Octaprenyl-6-hydroxyphenol + 2 ADP + 3 H+ + NADH + 2 phosphate  (cytosol)

21. 2 succinyl 6 hydroxy 2 4 cyclohexadiene 1 carboxylate synthase (2S6HCC), EC 4.2.99.20, 2.2.1.9
   2-Oxoglutarate + H+ + Isochorismate <=> 2-Succinyl-6-hydroxy-2,4-cyclohexadiene-1-carboxylate + CO2 + Pyruvate  (cytosol)

22. O-succinylbenzoate-CoA synthase (SUCBZS), EC 4.2.1.-
   2-Succinyl-6-hydroxy-2,4-cyclohexadiene-1-carboxylate => H2O + o-Succinylbenzoate  (cytosol)
   Genes: 1240778.3.3078.peg

23. o-succinylbenzoate-CoA ligase (SUCBZL), EC 6.2.1.26
   ATP + CoA + o-Succinylbenzoate => AMP + Diphosphate + O-Succinylbenzoyl-CoA  (cytosol)
   Genes: 1240778.3.3077.peg

24. 1,4-dihydroxy-2-naphthoyl-CoA synthase (DHNAS)
   H+ + O-Succinylbenzoyl-CoA => 1,4-Dihydroxy-2-naphthoyl-CoA + H2O  (cytosol)
   Genes: AK820_RS15540

25. 1,4-dihydroxy-2-naphthoyl-CoA hydrolase (NCOAH)
   1,4-Dihydroxy-2-naphthoyl-CoA + H2O => CoA + 1,4-Dihydroxy-2-naphthoate + H+  (cytosol)
   Genes: 1240778.3.2339.peg

26. naphthoate synthase (NPHS), EC 4.1.3.36
   O-Succinylbenzoyl-CoA => CoA + 1,4-Dihydroxy-2-naphthoate  (cytosol)
   Genes: 1240778.3.3079.peg

27. isochorismate synthase (ICHORS), EC 5.4.99.6
   chorismate <=> Isochorismate  (cytosol)
   Genes: 1240778.3.3082.peg

28. 2-succinyl-5-enolpyruvyl-6-hydroxy-3-cyclohexene-1-carboxylic-acid synthase (SEPHCHS), EC 2.2.1.9
   2-Oxoglutarate + H+ + Isochorismate => 2-Succinyl-5-enolpyruvyl-6-hydroxy-3-cyclohexene-1-carboxylate + CO2  (cytosol)
   Genes: 1240778.3.3081.peg

29. 2-succinyl-6-hydroxy-2,4-cyclohexadiene-1-carboxylate synthase (SHCHCS3), EC 4.2.99.20
   2-Succinyl-5-enolpyruvyl-6-hydroxy-3-cyclohexene-1-carboxylate => 2-Succinyl-6-hydroxy-2,4-cyclohexadiene-1-carboxylate + Pyruvate  (cytosol)
   Genes: 1240778.3.3080.peg